# Cardiolipin Biosynthesis CL(a-13:0/i-19:0/i-19:0/a-25:0) (SMP0047751, PW048657)

Organism: Homo sapiens
Category: Disease

## Summary
Cardiolipin (CL) is an important component of the inner mitochondrial membrane where it constitutes about 20% of the total lipid composition. It is essential for the optimal function of numerous enzymes that are involved in mitochondrial energy metabolism. (Wikipedia) Cardiolipin biosynthesis occurs mainly in the mitochondria, but there also exists an alternative synthesis route for CDP-diacylglycerol that takes place in the endoplasmic reticulum. This second route may supplement this pathway. All membrane-localized enzymes are coloured dark green in the image. First, dihydroxyacetone phosphate (or glycerone phosphate) from glycolysis is used by the cytosolic enzyme glycerol-3-phosphate dehydrogenase [NAD(+)] to synthesize sn-glycerol 3-phosphate. Second, the mitochondrial outer membrane enzyme glycerol-3-phosphate acyltransferase esterifies an acyl-group to the sn-1 position of sn-glycerol 3-phosphate to form 1-acyl-sn-glycerol 3-phosphate (lysophosphatidic acid or LPA). Third, the enzyme 1-acyl-sn-glycerol-3-phosphate acyltransferase converts LPA into phosphatidic acid (PA or 1,2-diacyl-sn-glycerol 3-phosphate) by esterifying an acyl-group to the sn-2 position of the glycerol backbone. PA is then transferred to the inner mitochondrial membrane to continue cardiolipin synthesis. Fourth, magnesium-dependent phosphatidate cytidylyltransferase catalyzes the conversion of PA into CDP-diacylglycerol. Fifth, CDP-diacylglycerol--glycerol-3-phosphate 3-phosphatidyltransferase synthesizes phosphatidylglycerophosphate (PGP). Sixth, phosphatidylglycerophosphatase and protein-tyrosine phosphatase dephosphorylates PGP to form phosphatidylglycerol (PG). Last, cardiolipin synthase catalyzes the synthesis of cardiolipin by transferring a phosphatidyl group from a second CDP-diacylglycerol to PG. It requires a divalent metal cation cofactor. Newly synthesized cardiolipins undergo remodeling, a process carried out by the enzyme tafazzin. A mutated tafazzin gene disrupts this post-synthetic remodeling and causes Barth syndrome (BTHS), an X-linked human disease (PMID: 16973164). BTHS patients seem to lack acyl specificity and consequently, many potential cardiolipin species can exist (PMID: 16226238).

## Steps
1. NADH + Dihydroxyacetone phosphate + Hydrogen Ion => NAD + Glycerol 3-phosphate; catalysed by Glycerol-3-phosphate dehydrogenase [NAD(+)], cytoplasmic (GPD1)
2. Anteisotridecanoyl-CoA + Glycerol 3-phosphate => Coenzyme A + LPA(a-13:0/0:0); catalysed by Glycerol-3-phosphate acyltransferase 1, mitochondrial (GPAM)
3. LPA(a-13:0/0:0) + Isononadecanoyl-CoA => Coenzyme A + PA(a-13:0/i-19:0); catalysed by 1-acyl-sn-glycerol-3-phosphate acyltransferase epsilon (AGPAT5)
4. Cytidine triphosphate + PA(a-13:0/i-19:0) => CDP-DG(a-13:0/i-19:0) + Pyrophosphate; catalysed by Phosphatidate cytidylyltransferase 2 (CDS2); EC 2.7.7.41
5. CDP-DG(a-13:0/i-19:0) + Glycerol 3-phosphate => Cytidine monophosphate + PGP(a-13:0/i-19:0); catalysed by CDP-diacylglycerol--glycerol-3-phosphate 3-phosphatidyltransferase, mitochondrial (PGS1); EC 2.7.8.5
6. Water + PGP(a-13:0/i-19:0) => PG(a-13:0/i-19:0) + Phosphate; catalysed by Phosphatidylglycerophosphatase and protein-tyrosine phosphatase 1 (PTPMT1)
7. PG(a-13:0/i-19:0) + CDP-DG(i-19:0/a-25:0) => Cytidine monophosphate + CL(a-13:0/i-19:0/i-19:0/a-25:0); catalysed by Cardiolipin synthase (CRLS1)

## Linked pathways
Glycolysis via Dihydroxyacetone phosphate

## Proteins
Phosphatidate cytidylyltransferase 2 (CDS2, O95674); Cardiolipin synthase (CRLS1, Q9UJA2); CDP-diacylglycerol--glycerol-3-phosphate 3-phosphatidyltransferase, mitochondrial (PGS1, Q32NB8); Glycerol-3-phosphate acyltransferase 1, mitochondrial (GPAM, Q9HCL2); Glycerol-3-phosphate dehydrogenase [NAD(+)], cytoplasmic (GPD1, P21695); Phosphatidylglycerophosphatase and protein-tyrosine phosphatase 1 (PTPMT1, Q8WUK0); 1-acyl-sn-glycerol-3-phosphate acyltransferase epsilon (AGPAT5, Q9NUQ2)

## Metabolites
Anteisotridecanoyl-CoA; CDP-DG(a-13:0/i-19:0); CDP-DG(i-19:0/a-25:0); CL(a-13:0/i-19:0/i-19:0/a-25:0); Coenzyme A; Cytidine monophosphate; Cytidine triphosphate; Dihydroxyacetone phosphate; Glycerol 3-phosphate; Hydrogen Ion; Isononadecanoyl-CoA; LPA(a-13:0/0:0); NAD; NADH; PA(a-13:0/i-19:0); PG(a-13:0/i-19:0); PGP(a-13:0/i-19:0); Phosphate; Pyrophosphate; Water

## References
PMID 16678169, PMID 21173190, PMID 22409430, PMID 18238778, PMID 16460752, PMID 24549054, PMID 7772607, PMID 14702039, PMID 17974005